One subsystem of Lactobacillus paracasei subsp. paracasei Lpp219 (Tjmoutinho/Lactobacillus), a genome-scale metabolic model of Lacticaseibacillus paracasei subsp. paracasei Lpp219: 7 reactions and 8 genes.
The model file names no subsystems; reactions are grouped by the subsystem or pathway that their identifiers have in BiGG, VMH, KEGG or MetaCyc, so a group may be only a fragment of its pathway.

reaction | equation | compartment | EC | gene rule | PMID
ATP:thiamine diphosphotransferase | ATP + Thiamin <=> AMP + TPP + H+ | cytosol | 2.7.6.2 | 1256196_._3_._peg_._2694 | -
ATP:thiamin-phosphate phosphotransferase | ATP + H+ + Thiamine phosphate <=> ADP + TPP | cytosol | 2.7.4.16 | 1256196_._3_._peg_._1999 | -
Thiamin hydrolase | H2O + Thiamin => H+ + Toxopyrimidine + 4-Methyl-5--2-hydroxyethyl-thiazole | cytosol | 3.5.99.2 | 1256196_._3_._peg_._2276 or 1256196_._3_._peg_._186 | -
ATP:4-amino-5-hydroxymethyl-2-methylpyrimidine 5-phosphotransferase | ATP + Toxopyrimidine <=> ADP + H+ + 4-Amino-5-phosphomethyl-2-methylpyrimidine | cytosol | 2.7.1.49 | 1256196_._3_._peg_._2232 or 1256196_._3_._peg_._2280 | -
ATP:4-amino-2-methyl-5-phosphomethylpyrimidine phosphotransferase | ATP + H+ + 4-Amino-5-phosphomethyl-2-methylpyrimidine <=> ADP + 4-Amino-2-methyl-5-diphosphomethylpyrimidine | cytosol | 2.7.4.7 | 1256196_._3_._peg_._2232 or 1256196_._3_._peg_._2280 | -
2-methyl-4-amino-5-hydroxymethylpyrimidine-diphosphate:4-methyl-5-(2-phosphoethyl)-thiazole 2-methyl-4-aminopyridine-5-methenyltransferase | 4-Methyl-5--2-phosphoethyl-thiazole + 4-Amino-2-methyl-5-diphosphomethylpyrimidine <=> PPi + Thiamine phosphate | cytosol | 2.5.1.3 | 1256196_._3_._peg_._2279 | -
ATP:4-methyl-5-(2-hydroxyethyl)-thiazole 2-phosphotransferase | ATP + 4-Methyl-5--2-hydroxyethyl-thiazole <=> ADP + H+ + 4-Methyl-5--2-phosphoethyl-thiazole | cytosol | 2.7.1.50 | 1256196_._3_._peg_._2278 | -

Genes: 1256196_._3_._peg_._2279, 1256196_._3_._peg_._2232, 1256196_._3_._peg_._2280, 1256196_._3_._peg_._2694, 1256196_._3_._peg_._2276, 1256196_._3_._peg_._186, 1256196_._3_._peg_._2278, 1256196_._3_._peg_._1999

Subsystem: Thiamine metabolism